1229492.3 (emmamglass/PATHGENN): Ubiquinone and other terpenoid-quinone biosynthesis
Organism: Staphylococcus aureus 08BA02176
21 reactions and 22 genes.
The model file names no subsystems; reactions are grouped by the subsystem or pathway that their identifiers have in BiGG, VMH, KEGG or MetaCyc, so a group may be only a fragment of its pathway.
Identifiers like cps:CPS_3306 are KEGG genes, often of other species, which seem to stand in for this genome's matching genes.

- S-Adenosyl-L-methionine + 2-Methyl-6-phytylquinol -> S-Adenosyl-homocysteine + 2,3-Dimethyl-5-phytylquinol + H+ in the cytosol. R07501 (EC 2.1.1.-, 2.1.1.295), encoded by cps:CPS_3306.
- 2-Octaprenyl-3-methyl-5-hydroxy-6-methoxy-1,4-benzoquinone + S-Adenosyl-L-methionine <-> Ubiquinone-8 + S-Adenosyl-homocysteine + 3 H+ in the cytosol. R05614 (EC 2.1.1.64), encoded by span:AWL63_07680 or rbs:RHODOSMS8_02987.
- 2-Octaprenyl-6-hydroxyphenol + S-Adenosyl-L-methionine <-> 2-Octaprenyl-6-methoxyphenol + S-Adenosyl-homocysteine + H+ in the cytosol. S-Adenosyl-L-Methionine:3-(All-Trans-Octaprenyl)Benzene-1,2-Diol 2-O-Methyltransferase (EC 2.1.1.222), encoded by span:AWL63_07680 or rbs:RHODOSMS8_02987.
- 3-Polyprenylcatechol + S-Adenosyl-L-methionine <-> 2-Polyprenyl-6-methoxyphenol + S-Adenosyl-homocysteine + H+ in the cytosol. S-Adenosyl-L-Methionine:3-Polyprenylcatechol 1-O-Methyltransferase; (EC 2.1.1.-, 2.1.1.222), encoded by span:AWL63_07680 or rbs:RHODOSMS8_02987.
- 2-Polyprenyl-3-methyl-5-hydroxy-6-methoxy-1,4-benzoquinone + S-Adenosyl-L-methionine <-> Q + S-Adenosyl-homocysteine in the cytosol. R08781 (EC 2.1.1.114, 2.1.1.64), encoded by span:AWL63_07680 or rbs:RHODOSMS8_02987.
- 2-Polyprenyl-6-methoxy-1,4-benzoquinone + S-Adenosyl-L-methionine <-> 2-Polyprenyl-3-methyl-6-methoxy-1,4-benzoquinone + S-Adenosyl-homocysteine + H+ in the cytosol. R08774 (EC 2.1.1.201), encoded by sug:SAPIG1469 or sud:ST398NM01_0111.
- 2dmmq7 + S-Adenosyl-L-methionine <-> S-Adenosyl-homocysteine + H+ + mql7 in the cytosol. S-Adenosyl-L-Methione:Demethylmenaquinone Methyltransferase (EC 2.1.1.163), encoded by sug:SAPIG1469 or sud:ST398NM01_0111.
- Demethylmenaquinol + S-Adenosyl-L-methionine <-> S-Adenosyl-homocysteine + H+ + Menaquinol in the cytosol. S-adenosyl-L-methione:demethylmenaquinol methyltransferase (EC 2.1.1.163), encoded by sug:SAPIG1469 or sud:ST398NM01_0111.
- NADH + H+ + mql7 <-> NAD + Menaquinol in the cytosol. Nadh:Menaquinone Oxidoreductase (EC 1.6.5.2), encoded by bmyo:BG05_2706 or mii:BTJ40_11310 or pdh:B9T62_06150 or swa:A284_10550.
- L-Tyrosine + 2-Oxoglutarate <-> p-hydroxyphenylpyruvate + L-Glutamate in the cytosol. Tyrosine Transaminase (EC 2.6.1.1, 2.6.1.5, 2.6.1.57), encoded by tphg:FUT81_09625 or sud:ST398NM01_2728 or mdv:C5Q96_00430 or sug:SAPIG0801.
- 2-Octaprenyl-6-methoxy-1,4-benzoquinone + S-Adenosyl-L-methionine -> 2-Octaprenyl-3-methyl-6-methoxy-1,4-benzoquinone + S-Adenosyl-homocysteine + H+ in the cytosol. rxn03397_c (EC 2.1.1.201), encoded by sug:SAPIG1469 or sud:ST398NM01_0111.
- Chorismate <-> Isochorismate in the cytosol. Menf (EC 5.4.4.2, 5.4.99.6), encoded by saub:C248_1067.
- 2-Oxoglutarate + H+ + Isochorismate -> 2-Succinyl-5-enolpyruvyl-6-hydroxy-3-cyclohexene-1-carboxylate + CO2 in the cytosol. Sephchc Synthase (EC 2.2.1.9), encoded by sud:ST398NM01_1041.
- 2-Succinyl-5-enolpyruvyl-6-hydroxy-3-cyclohexene-1-carboxylate -> Pyruvate + SHCHC in the cytosol. 5-Enolpyruvoyl-6-Hydroxy-2-Succinylcyclohex-3-Ene-1-Carboxylate Pyruvate-Lyase [(1R,6R)-6-Hydroxy-2-Succinylcyclohexa-2,4-Diene-1-Carboxylate-Forming] (EC 4.2.99.20), encoded by sud:ST398NM01_1042.
- SHCHC -> H2O + Succinylbenzoate in the cytosol. (1R,6R)-6-hydroxy-2-succinylcyclohexa-2,4-diene-1-carboxylate hydrolyase (2-succinylbenzoate-forming) (EC 4.2.1.113), encoded by sug:SAPIG1842.
- Succinylbenzoate + ATP + CoA -> Succinylbenzoyl-CoA + PPi + AMP + H+ in the cytosol. O-Succinylbenzoate:CoA ligase (AMP-forming) (EC 6.2.1.26), encoded by sud:ST398NM01_1844.
- H+ + Succinylbenzoyl-CoA <-> 1,4-Dihydroxy-2-naphthoyl-CoA + H2O in the cytosol. Naphthoate Synthase (EC 4.1.3.36), encoded by sar:SAR1019.
- H2O + 1,4-Dihydroxy-2-naphthoyl-CoA -> CoA + H+ + 1-4-Dihydroxy-2-naphthoate in the cytosol. 1,4-dihydroxy-2-naphthoyl-CoA hydrolase (EC 3.1.2.28), encoded by sdp:NCTC12225_02125.
- 1-4-Dihydroxy-2-naphthoate + Phytyl diphosphate -> Demethylphylloquinone + CO2 + PPi + 2 H+ in the cytosol. rxn04673 (EC 2.5.1.-), encoded by sau:SA0894.
- Demethylphylloquinone + S-Adenosyl-L-methionine -> Vitamin K1 + S-Adenosyl-homocysteine + H+ in the cytosol. rxn04674 (EC 2.1.1.163), encoded by sug:SAPIG1469 or sud:ST398NM01_0111.
- 4-Hydroxybenzoyl-CoA + H2O -> 4-Hydroxybenzoate + CoA + H+ in the cytosol. 4-Hydroxybenzoyl-CoA hydrolase (EC 3.1.2.23), encoded by ppud:DW66_4438.

Genes: cps:CPS_3306, span:AWL63_07680, rbs:RHODOSMS8_02987, tphg:FUT81_09625, sud:ST398NM01_2728, mdv:C5Q96_00430, sug:SAPIG0801, bmyo:BG05_2706, mii:BTJ40_11310, pdh:B9T62_06150, swa:A284_10550, sug:SAPIG1469, sud:ST398NM01_0111, sud:ST398NM01_1844, sug:SAPIG1842, saub:C248_1067, sar:SAR1019, sud:ST398NM01_1041, ppud:DW66_4438, sud:ST398NM01_1042, sau:SA0894, sdp:NCTC12225_02125